AGORA2 Escherichia coli HM26, a genome-scale metabolic model of Escherichia coli HM26: subsystems with one or two reactions

- ATP + Dimethylallyl diphosphate + H+ <=> Isopentenyladenosine-5-triphosphate + Diphosphate in the cytosol. 2-Isopentenyl-diphosphate:ATP delta2-isopentenyltransferase, encoded by HM26_RS08920 or WP_000764731.1.
- ADP + Dimethylallyl diphosphate + H+ <=> Isopnetenyladenosine-5-diphosphate + Diphosphate in the cytosol. 2-Isopentenyl-diphosphate:ADP delta2-isopentenyltransferase, encoded by HM26_RS08920 or WP_000764731.1.
Subsystem: Zeatin biosynthesis

- (Hydroxymethylphenyl)succinyl-CoA + NAD+ <=> Benzoylsuccinyl-CoA + H+ + NADH in the cytosol. (3S)-3-Hydroxyacyl-CoA:NAD+ oxidoreductase, encoded by HM26_RS06590 or HM26_RS14000.
- 4-Methylmuconolactone <=> 3-Methylmuconolactone in the cytosol. 4-Carboxymethyl-4-methylbut-2-en-1,4-olide methylmutase, encoded by WP_001295318.1.
Subsystem: Toluene degradation

- 3-hydroxypropanoyl-CoA(4-) <=> H2O + acryloyl-CoA(4-) in the cytosol. 3-Hydroxypropionyl-CoA hydro-lyase, encoded by (HM26_RS14000 or HM26_RS06590) or (WP_001069467.1 or HM26_RS04170).
Subsystem: Carbon fixation pathways in prokaryotes

- 2-Aminobut-2-enoate + H2O <=> 2-Oxobutanoate + Ammonium in the cytosol. 2-Aminobut-2-enoate aminohydrolase (spontaneous), encoded by HM26_RS03810.
Subsystem: Glycine, serine and threonine metabolism

- Biuret + H2O <=> Allophanate + Ammonium in the cytosol. biuret amidohydrolase, encoded by HM26_RS22350 or WP_000114986.1.
- Biuret + H2O + H+ <=> CO2 + Ammonium + Urea in the cytosol. Biuret amidohydrolase, encoded by WP_000114986.1 or HM26_RS22350.
Subsystem: Atrazine degradation

- Benzamide [extracellular space] <=> Benzamide [periplasm]. Benzamide diffusion extracellular to periplasm, no gene assigned.
Subsystem: Transport, extracellular

- (3S)-Citryl-CoA <=> Acetyl-CoA + H+ + Oxaloacetate in the cytosol. (3S)-citryl-CoA oxaloacetate-lyase (acetyl-CoA-forming), encoded by HM26_RS13015 or WP_000478678.1.
Subsystem: C5-branched dibasic acid metabolism

- 2 Ferrocytochrome C + Hydrogen peroxide + 2 H+ => 2 Ferricytochrome c + 2 H2O in the cytosol. Cytochrome c peroxidase (EC 1.11.1.5), encoded by WP_001564186.1_A or WP_001564186.1_B.
- H2O + Diphosphate => H+ + 2 phosphate in the cytosol. Inorganic Diphosphatase (EC 3.6.1.1), encoded by HM26_RS00110 or WP_000055075.1.
Subsystem: Oxidative phosphorylation

- 25(S)-trihydroxycoprostanoyl-CoA + NAD+ <=> 3a,7a-Dihydroxy-5b-24-oxocholestanoyl-CoA + H+ + NADH in the cytosol. 3alpha,7alpha,24-trihydroxy-5beta-cholestanoyl-CoA oxidoreductase (NAD), encoded by HM26_RS14000 or HM26_RS06590.
- 11-deoxycorticosterone <=> 20-Hydroxy-3-oxopregn-4-en-21-al in the cytosol. 11-Deoxycorticosterone ketol-isomerase, encoded by HM26_RS20330 or WP_001551570.1.
Subsystem: Steroid metabolism

- H2O + Isochorismate => 2,3-Dihydro-2,3-dihydroxybenzoate + Pyruvate in the cytosol. isochorismatase (EC 3.3.2.1), encoded by HM26_RS21445.
- 2,3-Dihydro-2,3-dihydroxybenzoate + NAD+ <=> 2,3-Dihydroxybenzoate + H+ + NADH in the cytosol. 2,3-dihydro-2,3-dihydroxybenzoate dehydrogenase (EC 1.3.1.28), encoded by HM26_RS21440.
Subsystem: Biosynthesis of siderophore group nonribosomal peptides

- 2,3-Dimethylmalate <=> Propionate + Pyruvate in the cytosol. 2,3-Dimethylmalate pyruvate-lyase, encoded by WP_000639996.1.
- Methylitaconate <=> 2,3-Dimethylmaleate in the cytosol. Methylitaconate delta2-delta3-isomerase, encoded by WP_000715213.1.
Subsystem: Nicotine degradation

- 2-Oxoglutarate + Gibberellin A9 + O2 <=> CO2 + Gibberellin A4 + Succinate in the cytosol. (Gibberellin-9),2-oxoglutarate:oxygen oxidoreductase (3beta-hydroxylating), encoded by WP_001595385.1.
- 2-Oxoglutarate + Gibberellin 20 + O2 => CO2 + Gibberellin 1 + Succinate in the cytosol. (Gibberellin-20),2-oxoglutarate:oxygen oxidoreductase (3beta-hydroxylating), encoded by WP_001595385.1.
Subsystem: Diterpenoid biosynthesis

- H2O + Lactulose => D-Fructose + D-Galactose in the cytosol. B-galactosidase (Lactulose), encoded by 1308540.3.3660_12.peg.
Subsystem: Heparan sulfate degradation

- L-Glutamyl-tRNA(Glu) + H+ + NADPH => L-Glutamate 1-semialdehyde + NADP+ + tRNA (Glu) in the cytosol. glutamyl-tRNA reductase (EC 1.2.1.70), encoded by WP_019842517.1 or HM26_RS19375.
- ATP + L-glutamate + tRNA (Glu) => AMP + L-Glutamyl-tRNA(Glu) + Diphosphate in the cytosol. Glutamyl-tRNA synthetase (EC 6.1.1.17), encoded by HM26_RS06830.
Subsystem: tRNA Charging

- gibberellin A1(1-) + H2O => GA2 + D-Galactose in the cytosol. Beta-Galactosidase (EC 3.2.1.23), encoded by HM26_RS18615 or WP_001550695.1.
Subsystem: Glycosphingolipid metabolism

- 5(S)-HPETE(1-) + 2 Reduced glutathione => 5(S)-HETE + Oxidized glutathione + H2O in the cytosol. Glutathione Peroxidase (EC 1.11.1.9), encoded by HM26_RS03085 or WP_001154182.1.
Subsystem: Arachidonic acid metabolism

- 3a,7a-Dihydroxy-5b-24-oxocholestanoyl-CoA + CoA => chenodeoxycholoyl coenzyme a + Propanoyl-CoA in the cytosol. Propanoyl Coenzyme A C-Acyltransferase cytosolic, encoded by HM26_RS18605 or WP_024186476.1.
- NAD+ + 5beta-cholestane-3alpha,7alpha,26-triol <=> H+ + NADH + 3alpha,7alpha-dihydroxy-5beta-cholestan-26-al in the cytosol. Alcohol Dehydrogenase Bile Acid Biosynthesis, encoded by WP_001314371.1 or WP_000645205.1 or HM26_RS16050 or HM26_RS00335 or HM26_RS25110 or HM26_RS20585 or HM26_RS18525 or HM26_RS24325 or WP_001058802.1.
Subsystem: Bile acid synthesis

- Protein serine <=> [Protein]-D-serine in the cytosol. [Protein]-L-serine epimerase, encoded by HM26_RS20720 or WP_001445912.1.
- ATP + Protein histidine => ADP + H+ + Protein N-pros-phosphohistidine in the cytosol. ATP:protein-L-histidine N(pi)-phosphotransferase, encoded by HM26_RS08625 or WP_000095707.1 or HM26_RS06370.
Subsystem: Histone phosphorylation

- cis-2-Methyl-5-isopropylhexa-2,5-dienal + H2O + NAD+ <=> cis-2-Methyl-5-isopropylhexa-2,5-dienoic acid + 2 H+ + NADH in the cytosol. cis-2-Methyl-5-isopropylhexa-2,5-dienal dehydrogenase, encoded by HM26_RS09660 or WP_000799961.1 or WP_001289165.1.
- H2O + NAD+ + trans-2-Methyl-5-isopropylhexa-2,5-dienal <=> 2 H+ + NADH + trans-2-Methyl-5-isopropylhexa-2,5-dienoic acid in the cytosol. trans-2-Methyl-5-isopropylhexa-2,5-dienal dehydrogenase, encoded by HM26_RS09660 or WP_000799961.1 or WP_001289165.1.
Subsystem: Limonene and pinene degradation

- 2-Methylnaphthalene + Fumarate => Naphthyl-2-methyl-succinic acid in the cytosol. Spore photoproduct lyase (EC 4.1.99.-), encoded by WP_001551665.1.
- Naphthyl-2-methyl-succinic acid + Succinyl-CoA <=> Naphthyl-2-methyl-succinyl-CoA + Succinate in the cytosol. Acetyl-CoA:acetoacetyl-CoA transferase, alpha subunit (EC 2.8.3.8) (EC 2.8.3.-), encoded by (HM26_RS04955 or HM26_RS02995) and (HM26_RS02995 or HM26_RS04950).
Subsystem: Naphthalene degradation

- Ornithine <=> D-ornithinium(1+) in the cytosol. Ornithine racemase, encoded by HM26_RS14000 or HM26_RS06590.
Subsystem: D-Arginine and D-ornithine metabolism

- (Z)-Phenylacetaldehyde oxime <=> Benzyl cyanide + H2O in the cytosol. (Z)-phenylacetaldehyde-oxime hydro-lyase, encoded by WP_001550427.1 or HM26_RS13520 or HM26_RS19515 or WP_001550984.1.
Subsystem: Cyanoamino acid metabolism

- H2O + pantetheine => cysteaminium + (R)-Pantothenate in the cytosol. (R)-Pantetheine Amidohydrolase (EC 3.5.1.92), encoded by HM26_RS03255 or WP_001551206.1.
- N-[(R)-pantothenoyl]-L-cysteinate + ATP <=> N-((R)-4-Phosphopantothenoyl)-L-cysteine + ADP + H+ in the cytosol. ATP:Pantothenate 4-Phosphotransferase (EC 2.7.1.33), encoded by HM26_RS24935.
Subsystem: CoA catabolism

- ATP + Lipoate <=> lipoyl-AMP(1-) + Diphosphate in the cytosol. RE1944 (EC 2.3.1.65), encoded by HM26_RS00910 or HM26_RS00905.
Subsystem: Lipoate metabolism

- 1,2-Dehydroreticulinium + NADPH <=> NADP+ + (R)-Reticuline in the cytosol. (R)-reticuline:NADP+ oxidoreductase, encoded by HM26_RS21590.
- S-Adenosyl-L-methionine + Phospholipid olefinic fatty acid <=> S-Adenosyl-L-homocysteine + H+ + Phospholipid methylene fatty acid in the cytosol. S-Adenosyl-L-methionine:unsaturated-phospholipid methyltransferase, encoded by HM26_RS14055.
Subsystem: Isoquinoline alkaloid biosynthesis

- H2O + Sedoheptulose 1,7-bisphosphate => phosphate + Sedoheptulose 7-phosphate in the cytosol. Sedoheptulose 1,7-bisphosphate 1-phosphohydrolase, encoded by HM26_RS16480.
Subsystem: Carbon fixation in photosynthetic organisms

- ATP + H2O + Selenide => AMP + phosphate + Selenophosphate in the cytosol. Selenophosphate Synthase (EC 2.7.9.3), encoded by HM26_RS04665 or (WP_001376892.1 or WP_000371928.1).
Subsystem: Selenoamino acid metabolism